Glycerolipid metabolism - Flavobacteriaceae bacterium 3519-10
KEGG pathway fba00561
Organism: Flavobacteriaceae bacterium 3519-10 (Prokaryotes > Bacteria > Bacteroidota > unclassified Flavobacteriaceae)
Derived from the reference map by orthology, which does not show that the pathway is active here.
Class: Metabolism > Lipid metabolism

## Reactions
1-Acyl-sn-glycerol 3-phosphate => Phosphatidate. Phosphatidate + CoA <=> 1-Acyl-sn-glycerol 3-phosphate + Acyl-CoA (R02241, EC 2.3.1.51). Catalysed by 1-acyl-sn-glycerol-3-phosphate acyltransferase: FIC_02122.
D-Glyceraldehyde <=> D-Glycerate. D-Glyceraldehyde + NAD+ + H2O <=> D-Glycerate + NADH + H+ (R01752, EC 1.2.1.3). Catalysed by aldehyde dehydrogenase (NAD+): FIC_00788, FIC_01836.
Glycerol <=> D-Glyceraldehyde. Glycerol + NADP+ <=> D-Glyceraldehyde + NADPH + H+ (R01041, EC 1.1.1.2). Catalysed by alcohol dehydrogenase (NADP+): FIC_02205.
